Organism: Rattus norvegicus
Category: Metabolic

## Summary
A triglyceride (TG, triacylglycerol, TAG, or triacylglyceride) is an ester derived from glycerol and three fatty acids. Triglycerides are the main constituents of body fat in humans and other animals, as well as vegetable fat. They are also present in the blood to enable the bidirectional transference of adipose fat and blood glucose from the liver, and are a major component of human skin oils (Wikipedia). De novo biosynthesis of triglycerides is also known as the phosphatidic acid pathway, and it is mainly associated with the liver and adipose tissue. All membrane-localized enzymes are coloured dark green in the image. First, dihydroxyacetone phosphate (or glycerone phosphate) from glycolysis is used by the cytosolic enzyme glycerol-3-phosphate dehydrogenase [NAD(+)] to synthesize sn-glycerol 3-phosphate. Second, the mitochondrial outer membrane enzyme glycerol-3-phosphate acyltransferase esterifies an acyl-group to the sn-1 position of sn-glycerol 3-phosphate to form 1-acyl-sn-glycerol 3-phosphate (lysophosphatidic acid or LPA). The next three steps are localized to the endoplasmic reticulum membrane. The enzyme 1-acyl-sn-glycerol-3-phosphate acyltransferase converts LPA into phosphatidic acid (1,2-diacyl-sn-glycerol 3-phosphate) by esterifying an acyl-group to the sn-2 position of the glycerol backbone. Next, magnesium-dependent phosphatidate phosphatase catalyzes the conversion of phosphatidic acid into diacylglycerol. Last, the enzyme diacylglycerol O-acyltransferase synthesizes triacylglycerol from diacylglycerol and a fatty acyl-CoA.

## Reactions and transport
1. NADH + Dihydroxyacetone phosphate + Hydrogen Ion => NAD + Glycerol 3-phosphate; enzyme: Glycerol-3-phosphate dehydrogenase [NAD(+)], cytoplasmic (Gpd1l)
2. Nonadecanoyl-CoA + Glycerol 3-phosphate => Coenzyme A + LPA(19:0/0:0); enzyme: Glycerol-3-phosphate acyltransferase 2, mitochondrial (Gpat2)
3. Transport: LPA(19:0/0:0) [Mitochondrial Outer Membrane] => LPA(19:0/0:0) [Endoplasmic Reticulum Membrane]
4. Nonadecanoyl-CoA + LPA(19:0/0:0) => Coenzyme A + PA(19:0/19:0); enzyme: 1-acylglycerol-3-phosphate O-acyltransferase 1
5. PA(19:0/19:0) + Water => DG(19:0/19:0/0:0) + Phosphate; enzyme: Lipin 2
6. DG(19:0/19:0/0:0) + Isodocosanoyl-CoA => Coenzyme A + TG(19:0/19:0/i-22:0); enzyme: Diacylglycerol O-acyltransferase (Dgat1)

## Linked pathways
Glycolysis via Dihydroxyacetone phosphate

## Proteins
Glycerol-3-phosphate dehydrogenase [NAD(+)] (Gpd1l, D3ZAP9); Glycerol-3-phosphate acyltransferase 2, mitochondrial (Gpat2, D3ZI76); 1-acylglycerol-3-phosphate O-acyltransferase 1; Lipin 2; Diacylglycerol O-acyltransferase 1 (Dgat1, Q9ERM3)

## Metabolites
Coenzyme A; DG(19:0/19:0/0:0); Dihydroxyacetone phosphate; Glycerol 3-phosphate; Hydrogen Ion; Isodocosanoyl-CoA; LPA(19:0/0:0); NAD; NADH; Nonadecanoyl-CoA; PA(19:0/19:0); Phosphate; TG(19:0/19:0/i-22:0); Water

Pathway: De Novo Triacylglycerol Biosynthesis TG(19:0/19:0/i-22:0) (SMP0105220, PW106261)